One subsystem of NL_bin_18_pep (JianfengLiu1/Biohydrogen_GEMs_iMeta), a genome-scale metabolic model of an organism or community that the file does not name: 3 reactions.
The model file names no subsystems; reactions are grouped by the subsystem or pathway that their identifiers have in BiGG, VMH, KEGG or MetaCyc, so a group may be only a fragment of its pathway.

1. 2-methylpropanoyl-CoA enzyme N6-dihydrolipoyllysine
   Dihydrolipoamide + Isobutyryl-CoA <-> S-(2-Methylpropanoyl)-dihydrolipoamide + CoA + H+  (cytosol)

2. BKDA2
   3-Methyl-2-oxobutanoate + Lipoamide -> S-(2-Methylpropanoyl)-dihydrolipoamide + CO2  (cytosol)

3. Glycerate kinase
   ATP + (R)-Glycerate -> 3-Phospho-D-glycerate + ADP + H+  (cytosol)

Subsystem: Lipid Metabolism